# Cobalamin transport and metabolism - Streptomyces noursei ATCC 11455
KEGG pathway snr04980
Organism: Streptomyces noursei ATCC 11455 (Prokaryotes > Bacteria > Actinomycetota > Streptomyces)
The steps and any description are KEGG's general ones. This genome's genes are matched to them by orthology.
Class: Organismal Systems > Digestive system

Interactions and regulation (reference wiring, genes placed by orthology)
- SNOUR_14715 [MMAB] activates Cob(II)alamin by binding.
- Cobamide coenzyme activates mutA/mutB.
- Cobamide coenzyme binds SNOUR_09225 [MMAA]/SNOUR_14635 [MMAA].
- SNOUR_09225 [MMAA]/SNOUR_14635 [MMAA] binds mutA/mutB.

Genes
- SNOUR_14715: Cob(I)yrinic acid a,c-diamide adenosyltransferase [K00798; EC 2.5.1.17]
- SNOUR_09225: GTPase [K07588; EC 3.6.5.-]
- SNOUR_14635: Putative GTPase [K07588; EC 3.6.5.-]
- mutA (SNOUR_09215): Methylmalonyl-CoA mutase small subunit [K01847; EC 5.4.99.2]
- mutB (SNOUR_09220): Methylmalonyl-CoA mutase large subunit [K01847; EC 5.4.99.2]
- metH (SNOUR_32125): methionine synthase (B12-dependent) [K00548; EC 2.1.1.13]
